One subsystem of 410072.0 (lanl/friendlyNets), a genome-scale metabolic model of Allocoprococcus comes: 4 reactions and 1 gene.
The model file names no subsystems; reactions are grouped by the subsystem or pathway that their identifiers have in BiGG, VMH, KEGG or MetaCyc, so a group may be only a fragment of its pathway.

1. GTP 7,8-8,9-dihydrolase, EC 3.5.4.16
   H2O + GTP => Formate + H+ + 7,8-Dihydroneopterin 3'-triphosphate  (cytosol)
   Genes: QRT49372.1

2. 1,4-dihydroxy-2-naphthoate octaprenyltransferase, EC 2.5.1.74
   1-4-Dihydroxy-2-naphthoate + Farnesylfarnesylgeraniol => 2-Demethylmenaquinol 8 + CO2 + PPi  (cytosol)

3. S-adenosylmethione:2-demthylmenaquinole methyltransferase (menaquinone 8), EC 2.1.1.163
   S-Adenosyl-L-methionine + 2-Demethylmenaquinol 8 => S-Adenosyl-homocysteine + H+ + Menaquinol 8  (cytosol)

4. 5-demethylubiquinone-8 methyltransferase, EC 2.1.1.64
   S-Adenosyl-L-methionine + 2-Octaprenyl-3-methyl-5-hydroxy-6-methoxy-1,4-benzoquinone => S-Adenosyl-homocysteine + H+ + Ubiquinol-8  (cytosol)

Subsystem: superpathway of chorismate metabolism